Folate transport and metabolism - Pseudomonas putida DLL-E4
KEGG pathway ppud04981
Organism: Pseudomonas putida DLL-E4 (Prokaryotes > Bacteria > other Gammaproteobacteria > Pseudomonas)
Genes are placed on KEGG's reference pathway by orthology. The organism may not use every step.
Class: Organismal Systems > Digestive system

## Genes
DW66_5452: 5-formyltetrahydrofolate cyclo-ligase [K01934; EC 6.3.3.2]
DW66_5572: 5-formyltetrahydrofolate cyclo-ligase [K01934; EC 6.3.3.2]
DW66_5372: dihydrofolate reductase [K00287; EC 1.5.1.3]
DW66_0326: serine hydroxymethyltransferase [K00600; EC 2.1.2.1]
DW66_0675: serine hydroxymethyltransferase [K00600; EC 2.1.2.1]
DW66_5382: thymidylate synthase [K00560; EC 2.1.1.45]
DW66_2217: B12-dependent methionine synthase [K00548; EC 2.1.1.13]
